SRR9205843.asm1 (Gibbons-Lab/2021_microbiome_course_data): Murein Biosynthesis
Organism: an organism or community that the file does not name
16 reactions and 9 genes.
The model file names no subsystems; reactions are grouped by the subsystem or pathway that their identifiers have in BiGG, VMH, KEGG or MetaCyc, so a group may be only a fragment of its pathway.

1. N-Acetylneuraminate pyruvate-lyase, EC 2.5.1.56
   N-Acetyl-D-mannosamine + H2O + Phosphoenolpyruvate ⇌ N-Acetylneuraminate + Phosphate  (cytosol)

2. Murein polymerizing transglycosylase
   2 Undecaprenyl-diphospho-N-acetylmuramoyl-(N-acetylglucosamine)-L-ala-D-glu-meso-2,6-diaminopimeloyl-D-ala-D-ala [cytosol] → 2 H+ [cytosol] + Two linked disacharide pentapeptide murein units (uncrosslinked, middle of chain) [periplasm] + 2 Undecaprenyl diphosphate [cytosol]
   Genes: k141_114_243 or k141_156_90 or k141_177_106 or k141_201_47 or (k141_114_243 and k141_177_106) or (k141_156_90 and k141_177_106) or (k141_177_106 and k141_201_47)

3. Murein crosslinking transpeptidase 1A:(A2pm->D-ala) (periplasm)
   Two linked disacharide pentapeptide murein units (uncrosslinked, middle of chain) → D-Alanine + Two disacharide linked murein units, pentapeptide crosslinked tetrapeptide (A2pm->D-ala) (middle of chain)  (periplasm)
   Genes: k141_114_243 or k141_177_110 or k141_177_472 or k141_201_47

4. Murein D,D-carboxypeptidase (murein5px4p) (periplasm), EC 3.4.16.4
   H2O + Two disacharide linked murein units, pentapeptide crosslinked tetrapeptide (A2pm->D-ala) (middle of chain) → D-Alanine + Two disacharide linked murein units, tetrapeptide corsslinked tetrapeptide (A2pm->D-ala) (middle of chain)  (periplasm)
   Genes: k141_171_93

5. Murein L,D-carboxypeptidase (murein5px4p) (periplasm), EC 3.4.17.13
   H2O + Two disacharide linked murein units, pentapeptide crosslinked tetrapeptide (A2pm->D-ala) (middle of chain) → D-Alanyl-D-alanine + Two disacharide linked murein units, tripeptide crosslinked tetrapeptide (A2pm->D-ala) (middle of chain)  (periplasm)
   Genes: k141_187_34

6. Murein crosslinking transpeptidase 1B:(A2pm->A2pm) (periplasm)
   Two linked disacharide pentapeptide murein units (uncrosslinked, middle of chain) → D-Alanyl-D-alanine + Two disacharide linked murein units, pentapeptide corsslinked tripeptide (A2pm->A2pm) (middle of chain)  (periplasm)
   Genes: k141_114_243 or k141_177_472 or k141_187_34 or k141_201_47

7. Murein L,D-carboxypeptidase (murein5px3p) (periplasm), EC 3.4.17.13
   H2O + Two disacharide linked murein units, pentapeptide corsslinked tripeptide (A2pm->A2pm) (middle of chain) → D-Alanyl-D-alanine + Two disacharide linked murein units, tripeptide crosslinked tripeptide (A2pm->A2pm) (middle of chain)  (periplasm)
   Genes: k141_187_34

8. Murein D,D-carboxypeptidase (murein5p5p) (periplasm), EC 3.4.16.4
   H2O + Two linked disacharide pentapeptide murein units (uncrosslinked, middle of chain) → D-Alanine + Two linked disacharide pentapeptide and tetrapeptide murein units (uncrosslinked, middle of chain)  (periplasm)
   Genes: k141_171_93

9. Murein D,D-carboxypeptidase (murein5p4p) (periplasm), EC 3.4.16.4
   H2O + Two linked disacharide pentapeptide and tetrapeptide murein units (uncrosslinked, middle of chain) → D-Alanine + Two linked disacharide tetrapeptide murein units (uncrosslinked, middle of chain)  (periplasm)
   Genes: k141_171_93

10. Murein L,D-carboxypeptidase (murein4p4p) (periplasm), EC 3.4.17.13
   H2O + Two linked disacharide tetrapeptide murein units (uncrosslinked, middle of chain) → D-Alanine + Two linked disacharide tetrapeptide and tripeptide murein units (uncrosslinked, middle of chain)  (periplasm)
   Genes: k141_187_34

11. Murein L,D-carboxypeptidase (murein4p3p) (periplasm), EC 3.4.17.13
   H2O + Two linked disacharide tetrapeptide and tripeptide murein units (uncrosslinked, middle of chain) → D-Alanine + Two linked disacharide tripeptide murein units (uncrosslinked, middle of chain)  (periplasm)
   Genes: k141_187_34

12. Murein L,D-carboxypeptidase (murein5p5p) (periplasm), EC 3.4.17.13
   H2O + Two linked disacharide pentapeptide murein units (uncrosslinked, middle of chain) → D-Alanyl-D-alanine + Two linked disacharide pentapeptide and tripeptide murein units (uncrosslinked, middle of chain)  (periplasm)
   Genes: k141_187_34

13. Murein D,D-carboxypeptidase (murein5p3p) (periplasm), EC 3.4.16.4
   H2O + Two linked disacharide pentapeptide and tripeptide murein units (uncrosslinked, middle of chain) → D-Alanine + Two linked disacharide tetrapeptide and tripeptide murein units (uncrosslinked, middle of chain)  (periplasm)
   Genes: k141_171_93

14. Murein polymerizing transglycosylase 2 (three linked units)
   Two linked disacharide pentapeptide murein units (uncrosslinked, middle of chain) [periplasm] + Undecaprenyl-diphospho-N-acetylmuramoyl-(N-acetylglucosamine)-L-ala-D-glu-meso-2,6-diaminopimeloyl-D-ala-D-ala [cytosol] → H+ [cytosol] + Three linked disacharide pentapeptide murein units (uncrosslinked, middle of chain) [periplasm] + Undecaprenyl diphosphate [cytosol]
   Genes: k141_114_243 or k141_156_90 or k141_177_106 or k141_182_68 or k141_201_47 or (k141_114_243 and k141_177_106) or (k141_156_90 and k141_177_106) or (k141_177_106 and k141_201_47)

15. Murein crosslinking transpeptidase 1A:(A2pm->D-ala) (periplasm)
   Three linked disacharide pentapeptide murein units (uncrosslinked, middle of chain) → 2 D-Alanine + Three disacharide linked murein units (pentapeptide crosslinked tetrapeptide (A2pm->D-ala) tetrapeptide corsslinked tetrapeptide (A2pm->D-ala)) (middle of chain)  (periplasm)
   Genes: k141_114_243 or k141_177_110 or k141_177_472 or k141_201_47

16. Murein D,D-carboxypeptidase (murein5px4px4p) (periplasm), EC 3.4.16.4
   H2O + Three disacharide linked murein units (pentapeptide crosslinked tetrapeptide (A2pm->D-ala) tetrapeptide corsslinked tetrapeptide (A2pm->D-ala)) (middle of chain) → D-Alanine + Three disacharide linked murein units (tetrapeptide crosslinked tetrapeptide (A2pm->D-ala) & tetrapeptide corsslinked tetrapeptide (A2pm->D-ala)) (middle of chain)  (periplasm)
   Genes: k141_171_93